iEco1345_Sakai (brunopalau/BIO334): Glycerophospholipid Metabolism (part 2 of 2)
Organism: an organism or community that the file does not name
225 reactions and 51 genes.

116. Lysophospholipase L2 (2-acylglycerophosphotidate, n-C18:1) (r_LPLIPAL2A181), EC 3.1.1.5
   2-octadec-11-enoyl-sn-glycerol 3-phosphate + H2O → octadecenoate (n-C18:1) + 2 H+ + Glycerol 3-phosphate  (cytosol)
   Genes: ECs4755

117. 2-acyl-glycerophospho-ethanolamine acyltransferase (n-C18:1) (r_2AGPEAT181), EC 2.3.1.40
   2-Acyl-sn-glycero-3-phosphoethanolamine (n-C18:1) + octadecenoate (n-C18:1) + ATP → Diphosphate + AMP + phosphatidylethanolamine (dioctadec-11-enoyl, n-C18:1)  (cytosol)
   Genes: ECs3693

118. 2-acyl-glycerophospho-glycerol acyltransferase (n-C18:1) (r_2AGPGAT181), EC 2.3.1.40
   octadecenoate (n-C18:1) + 2-Acyl-sn-glycero-3-phosphoglycerol (n-C18:1) + ATP → Diphosphate + AMP + Phosphatidylglycerol (dioctadec-11-enoyl, n-C18:1)  (cytosol)
   Genes: ECs3693

119. Lysophospholipase L2 (2-acylglycerophosphoethanolamine, n-C12:0) (r_LPLIPAL2E120), EC 3.1.1.5
   2-Acyl-sn-glycero-3-phosphoethanolamine (n-C12:0) + H2O → sn-Glycero-3-phosphoethanolamine + H+ + Dodecanoate (n-C12:0)  (cytosol)
   Genes: ECs4755

120. Lysophospholipase L2 (2-acylglycerophosphoethanolamine, n-C14:0) (r_LPLIPAL2E140), EC 3.1.1.5
   2-Acyl-sn-glycero-3-phosphoethanolamine (n-C14:0) + H2O → sn-Glycero-3-phosphoethanolamine + H+ + tetradecanoate (n-C14:0)  (cytosol)
   Genes: ECs4755

121. Lysophospholipase L2 (2-acylglycerophosphoethanolamine, n-C14:1) (r_LPLIPAL2E141), EC 3.1.1.5
   2-Acyl-sn-glycero-3-phosphoethanolamine (n-C14:1) + H2O → sn-Glycero-3-phosphoethanolamine + H+ + tetradecenoate (n-C14:1)  (cytosol)
   Genes: ECs4755

122. Lysophospholipase L2 (2-acylglycerophosphoethanolamine, n-C16:0) (r_LPLIPAL2E160), EC 3.1.1.5
   H2O + 2-Acyl-sn-glycero-3-phosphoethanolamine (n-C16:0) → sn-Glycero-3-phosphoethanolamine + H+ + Hexadecanoate (n-C16:0)  (cytosol)
   Genes: ECs4755

123. Lysophospholipase L2 (2-acylglycerophosphoethanolamine, n-C16:1) (r_LPLIPAL2E161), EC 3.1.1.5
   H2O + 2-Acyl-sn-glycero-3-phosphoethanolamine (n-C16:1) → sn-Glycero-3-phosphoethanolamine + H+ + Hexadecenoate (n-C16:1)  (cytosol)
   Genes: ECs4755

124. Lysophospholipase L2 (2-acylglycerophosphoethanolamine, n-C18:0) (r_LPLIPAL2E180), EC 3.1.1.5
   2-Acyl-sn-glycero-3-phosphoethanolamine (n-C18:0) + H2O → sn-Glycero-3-phosphoethanolamine + H+ + octadecanoate (n-C18:0)  (cytosol)
   Genes: ECs4755

125. Lysophospholipase L2 (2-acylglycerophosphoethanolamine, n-C18:1) (r_LPLIPAL2E181), EC 3.1.1.5
   2-Acyl-sn-glycero-3-phosphoethanolamine (n-C18:1) + H2O → sn-Glycero-3-phosphoethanolamine + H+ + octadecenoate (n-C18:1)  (cytosol)
   Genes: ECs4755

126. Lysophospholipase L2 (2-acylglycerophosphoglycerol, n-C12:0) (r_LPLIPAL2G120), EC 3.1.1.5
   2-Acyl-sn-glycero-3-phosphoglycerol (n-C12:0) + H2O → Dodecanoate (n-C12:0) + H+ + Glycerophosphoglycerol  (cytosol)
   Genes: ECs4755

127. Lysophospholipase L2 (2-acylglycerophosphoglycerol, n-C14:0) (r_LPLIPAL2G140), EC 3.1.1.5
   H2O + 2-Acyl-sn-glycero-3-phosphoglycerol (n-C14:0) → H+ + Glycerophosphoglycerol + tetradecanoate (n-C14:0)  (cytosol)
   Genes: ECs4755

128. Lysophospholipase L2 (2-acylglycerophosphoglycerol, n-C14:1) (r_LPLIPAL2G141), EC 3.1.1.5
   2-Acyl-sn-glycero-3-phosphoglycerol (n-C14:1) + H2O → H+ + Glycerophosphoglycerol + tetradecenoate (n-C14:1)  (cytosol)
   Genes: ECs4755

129. Lysophospholipase L2 (2-acylglycerophosphoglycerol, n-C16:0) (r_LPLIPAL2G160), EC 3.1.1.5
   H2O + 2-Acyl-sn-glycero-3-phosphoglycerol (n-C16:0) → Hexadecanoate (n-C16:0) + Glycerophosphoglycerol + H+  (cytosol)
   Genes: ECs4755

130. Lysophospholipase L2 (2-acylglycerophosphoglycerol, n-C16:1) (r_LPLIPAL2G161), EC 3.1.1.5
   H2O + 2-Acyl-sn-glycero-3-phosphoglycerol (n-C16:1) → H+ + Glycerophosphoglycerol + Hexadecenoate (n-C16:1)  (cytosol)
   Genes: ECs4755

131. Lysophospholipase L2 (2-acylglycerophosphoglycerol, n-C18:0) (r_LPLIPAL2G180), EC 3.1.1.5
   H2O + 2-Acyl-sn-glycero-3-phosphoglycerol (n-C18:0) → H+ + Glycerophosphoglycerol + octadecanoate (n-C18:0)  (cytosol)
   Genes: ECs4755

132. Lysophospholipase L2 (2-acylglycerophosphoglycerol, n-C18:1) (r_LPLIPAL2G181), EC 3.1.1.5
   H2O + 2-Acyl-sn-glycero-3-phosphoglycerol (n-C18:1) → octadecenoate (n-C18:1) + H+ + Glycerophosphoglycerol  (cytosol)
   Genes: ECs4755

133. phosphatidylglycerol phosphate phosphatase (periplasm, n-C14:0) (r_PGPP120PP), EC 3.1.3.27
   H2O + Phosphatidylglycerophosphate (didodecanoyl, n-C12:0) → Phosphatidylglycerol (didodecanoyl, n-C12:0) + Phosphate  (periplasm)
   Genes: ECs1851 or ECs0471

134. cardiolipin synthase (periplasmic, n-C12:0) (r_CLPNS120PP)
   2 Phosphatidylglycerol (didodecanoyl, n-C12:0) ⇌ cardiolipin (tetradodecanoyl, n-C12:0) + Glycerol  (periplasm)
   Genes: ECs1749 or ECs0867

135. cardiolipin hydrolase (periplasm, n-C12:0) (r_CLPNH120PP)
   H2O + cardiolipin (tetradodecanoyl, n-C12:0) → 1,2-didodecanoyl-sn-glycerol 3-phosphate + Phosphatidylglycerol (didodecanoyl, n-C12:0) + H+  (periplasm)
   Genes: NONE

136. Phosphatidate phosphatase (periplasmic, n-C12:0) (r_PAPA120PP), EC 3.1.3.4
   H2O + 1,2-didodecanoyl-sn-glycerol 3-phosphate → 1,2-Diacyl-sn-glycerol (didodecanoyl, n-C12:0) + Phosphate  (periplasm)
   Genes: ECs4751

137. Phospholipase A1 (phosphatidate, n-C12:0) (periplasm) (r_PLIPA1A120PP), EC 3.1.1.32
   H2O + 1,2-didodecanoyl-sn-glycerol 3-phosphate → Dodecanoate (n-C12:0) + 2-dodecanoyl-sn-glycerol 3-phosphate  (periplasm)
   Genes: ECs4751

138. Phospholipase A2 (phosphatidate, n-C12:0) (periplasm) (r_PLIPA2A120PP), EC 3.1.1.4
   H2O + 1,2-didodecanoyl-sn-glycerol 3-phosphate → 1-dodecanoyl-sn-glycerol 3-phosphate + Dodecanoate (n-C12:0) + H+  (periplasm)
   Genes: ECs4751

139. Lysophospholipase L1 (2-acylglycerophosphotidate, n-C12:0) (periplasm) (r_LPLIPAL1A120PP), EC 3.1.1.5
   H2O + 1-dodecanoyl-sn-glycerol 3-phosphate → Dodecanoate (n-C12:0) + Glycerol 3-phosphate + H+  (periplasm)
   Genes: ECs3996

140. Phospholipase A1 (phosphatidylglycerol, n-C12:0) (periplasm) (r_PLIPA1G120PP), EC 3.1.1.32
   H2O + Phosphatidylglycerol (didodecanoyl, n-C12:0) → Dodecanoate (n-C12:0) + 2-Acyl-sn-glycero-3-phosphoglycerol (n-C12:0) + H+  (periplasm)
   Genes: ECs4751

141. Phospholipase A2 (phosphatidylglycerol, n-C12:0) (periplasm) (r_PLIPA2G120PP), EC 3.1.1.4
   H2O + Phosphatidylglycerol (didodecanoyl, n-C12:0) → 1-Acyl-sn-glycero-3-phosphoglycerol (n-C12:0) + Dodecanoate (n-C12:0) + H+  (periplasm)
   Genes: ECs4751

142. Lysophospholipase L1 (2-acylglycerophosphoglycerol, n-C12:0) (periplasm) (r_LPLIPAL1G120PP), EC 3.1.1.5
   H2O + 1-Acyl-sn-glycero-3-phosphoglycerol (n-C12:0) → Dodecanoate (n-C12:0) + Glycerophosphoglycerol + H+  (periplasm)
   Genes: ECs4097

143. Glycerophosphodiester phosphodiesterase (Glycerophosphoglycerol) (r_GPDDA4PP), EC 3.1.4.46
   Glycerophosphoglycerol + H2O → Glycerol 3-phosphate + Glycerol + H+  (periplasm)
   Genes: ECs5216

144. cardiolipin synthase (periplasmic, n-C14:0) (r_CLPNS140PP)
   2 Phosphatidylglycerol (ditetradecanoyl, n-C14:0) ⇌ cardiolipin (tetratetradecanoyl, n-C14:0) + Glycerol  (periplasm)
   Genes: ECs1749 or ECs0867

145. cardiolipin hydrolase (periplasm, n-C14:0) (r_CLPNH140PP)
   H2O + cardiolipin (tetratetradecanoyl, n-C14:0) → Phosphatidylglycerol (ditetradecanoyl, n-C14:0) + H+ + 1,2-ditetradecanoyl-sn-glycerol 3-phosphate  (periplasm)
   Genes: NONE

146. Phosphatidate phosphatase (periplasmic, n-C14:0) (r_PAPA140PP), EC 3.1.3.4
   H2O + 1,2-ditetradecanoyl-sn-glycerol 3-phosphate → 1,2-Diacyl-sn-glycerol (ditetradecanoyl, n-C14:0) + Phosphate  (periplasm)
   Genes: ECs4751

147. Phospholipase A1 (phosphatidate, n-C14:0) (periplasm) (r_PLIPA1A140PP), EC 3.1.1.32
   H2O + 1,2-ditetradecanoyl-sn-glycerol 3-phosphate → tetradecanoate (n-C14:0) + 2-tetradecanoyl-sn-glycerol 3-phosphate  (periplasm)
   Genes: ECs4751

148. Phospholipase A2 (phosphatidate, n-C14:0) (periplasm) (r_PLIPA2A140PP), EC 3.1.1.4
   H2O + 1,2-ditetradecanoyl-sn-glycerol 3-phosphate → tetradecanoate (n-C14:0) + 1-tetradecanoyl-sn-glycerol 3-phosphate + H+  (periplasm)
   Genes: ECs4751

149. Lysophospholipase L1 (2-acylglycerophosphotidate, n-C14:0) (periplasm) (r_LPLIPAL1A140PP), EC 3.1.1.5
   H2O + 1-tetradecanoyl-sn-glycerol 3-phosphate → tetradecanoate (n-C14:0) + Glycerol 3-phosphate + H+  (periplasm)
   Genes: ECs4002

150. Phospholipase A1 (phosphatidylglycerol, n-C14:0) (periplasm) (r_PLIPA1G140PP), EC 3.1.1.32
   H2O + Phosphatidylglycerol (ditetradecanoyl, n-C14:0) → tetradecanoate (n-C14:0) + 2-Acyl-sn-glycero-3-phosphoglycerol (n-C14:0) + H+  (periplasm)
   Genes: ECs4751

151. Phospholipase A2 (phosphatidylglycerol, n-C14:0) (periplasm) (r_PLIPA2G140PP), EC 3.1.1.4
   H2O + Phosphatidylglycerol (ditetradecanoyl, n-C14:0) → tetradecanoate (n-C14:0) + 1-Acyl-sn-glycero-3-phosphoglycerol (n-C14:0) + H+  (periplasm)
   Genes: ECs4751

152. Lysophospholipase L1 (2-acylglycerophosphoglycerol, n-C14:0) (periplasm) (r_LPLIPAL1G140PP), EC 3.1.1.5
   H2O + 1-Acyl-sn-glycero-3-phosphoglycerol (n-C14:0) → Glycerophosphoglycerol + tetradecanoate (n-C14:0) + H+  (periplasm)
   Genes: ECs4098

153. cardiolipin synthase (periplasmic, n-C14:1) (r_CLPNS141PP)
   2 Phosphatidylglycerol (ditetradec-7-enoyl, n-C14:1) ⇌ cardiolipin (tetratetradec-7-enoyl, n-C14:1) + Glycerol  (periplasm)
   Genes: ECs1749 or ECs0867

154. cardiolipin hydrolase (periplasm, n-C14:1) (r_CLPNH141PP)
   H2O + cardiolipin (tetratetradec-7-enoyl, n-C14:1) → 1,2-ditetradec-7-enoyl-sn-glycerol 3-phosphate + Phosphatidylglycerol (ditetradec-7-enoyl, n-C14:1) + H+  (periplasm)
   Genes: NONE

155. Phosphatidate phosphatase (periplasmic, n-C14:1) (r_PAPA141PP), EC 3.1.3.4
   H2O + 1,2-ditetradec-7-enoyl-sn-glycerol 3-phosphate → 1,2-Diacyl-sn-glycerol (ditetradec-7-enoyl, n-C14:1) + Phosphate  (periplasm)
   Genes: ECs4755

156. Phospholipase A1 (phosphatidate, n-C14:1) (periplasm) (r_PLIPA1A141PP), EC 3.1.1.32
   H2O + 1,2-ditetradec-7-enoyl-sn-glycerol 3-phosphate → 2-tetradec-7-enoyl-sn-glycerol 3-phosphate + tetradecenoate (n-C14:1)  (periplasm)
   Genes: ECs4751

157. Phospholipase A2 (phosphatidate, n-C14:1) (periplasm) (r_PLIPA2A141PP), EC 3.1.1.4
   H2O + 1,2-ditetradec-7-enoyl-sn-glycerol 3-phosphate → H+ + tetradecenoate (n-C14:1) + 1-tetradec-7-enoyl-sn-glycerol 3-phosphate  (periplasm)
   Genes: ECs4751

158. Lysophospholipase L1 (2-acylglycerophosphotidate, n-C14:1) (periplasm) (r_LPLIPAL1A141PP), EC 3.1.1.5
   H2O + 1-tetradec-7-enoyl-sn-glycerol 3-phosphate → Glycerol 3-phosphate + H+ + tetradecenoate (n-C14:1)  (periplasm)
   Genes: ECs4004

159. Phospholipase A1 (phosphatidylglycerol, n-C14:1) (periplasm) (r_PLIPA1G141PP), EC 3.1.1.32
   H2O + Phosphatidylglycerol (ditetradec-7-enoyl, n-C14:1) → 2-Acyl-sn-glycero-3-phosphoglycerol (n-C14:1) + H+ + tetradecenoate (n-C14:1)  (periplasm)
   Genes: ECs4751

160. Phospholipase A2 (phosphatidylglycerol, n-C14:1) (periplasm) (r_PLIPA2G141PP), EC 3.1.1.4
   H2O + Phosphatidylglycerol (ditetradec-7-enoyl, n-C14:1) → H+ + tetradecenoate (n-C14:1) + 1-Acyl-sn-glycero-3-phosphoglycerol (n-C14:1)  (periplasm)
   Genes: ECs4751

161. Lysophospholipase L1 (2-acylglycerophosphoglycerol, n-C14:1) (periplasm) (r_LPLIPAL1G141PP), EC 3.1.1.5
   H2O + 1-Acyl-sn-glycero-3-phosphoglycerol (n-C14:1) → Glycerophosphoglycerol + H+ + tetradecenoate (n-C14:1)  (periplasm)
   Genes: ECs4109

162. cardiolipin synthase (periplasmic, n-C16:0) (r_CLPNS160PP)
   2 Phosphatidylglycerol (dihexadecanoyl, n-C16:0) ⇌ cardiolipin (tetrahexadecanoyl, n-C16:0) + Glycerol  (periplasm)
   Genes: ECs1749 or ECs0867

163. cardiolipin hydrolase (periplasm, n-C16:0) (r_CLPNH160PP)
   cardiolipin (tetrahexadecanoyl, n-C16:0) + H2O → 1,2-dihexadecanoyl-sn-glycerol 3-phosphate + H+ + Phosphatidylglycerol (dihexadecanoyl, n-C16:0)  (periplasm)
   Genes: NONE

164. Phosphatidate phosphatase (periplasmic, n-C16:0) (r_PAPA160PP), EC 3.1.3.4
   H2O + 1,2-dihexadecanoyl-sn-glycerol 3-phosphate → Phosphate + 1,2-Diacyl-sn-glycerol (dihexadecanoyl, n-C16:0)  (periplasm)
   Genes: ECs4755

165. Phospholipase A1 (phosphatidate, n-C16:0) (periplasm) (r_PLIPA1A160PP), EC 3.1.1.32
   H2O + 1,2-dihexadecanoyl-sn-glycerol 3-phosphate → Hexadecanoate (n-C16:0) + 2-hexadecanoyl-sn-glycerol 3-phosphate  (periplasm)
   Genes: ECs4751

166. Phospholipase A2 (phosphatidate, n-C16:0) (periplasm) (r_PLIPA2A160PP), EC 3.1.1.4
   H2O + 1,2-dihexadecanoyl-sn-glycerol 3-phosphate → Hexadecanoate (n-C16:0) + 1-hexadecanoyl-sn-glycerol 3-phosphate + H+  (periplasm)
   Genes: ECs4751

167. Lysophospholipase L1 (2-acylglycerophosphotidate, n-C16:0) (periplasm) (r_LPLIPAL1A160PP), EC 3.1.1.5
   H2O + 1-hexadecanoyl-sn-glycerol 3-phosphate → Glycerol 3-phosphate + H+ + Hexadecanoate (n-C16:0)  (periplasm)
   Genes: ECs4006

168. Phospholipase A1 (phosphatidylglycerol, n-C16:0) (periplasm) (r_PLIPA1G160PP), EC 3.1.1.32
   H2O + Phosphatidylglycerol (dihexadecanoyl, n-C16:0) → H+ + Hexadecanoate (n-C16:0) + 2-Acyl-sn-glycero-3-phosphoglycerol (n-C16:0)  (periplasm)
   Genes: ECs4751

169. Phospholipase A2 (phosphatidylglycerol, n-C16:0) (periplasm) (r_PLIPA2G160PP), EC 3.1.1.4
   H2O + Phosphatidylglycerol (dihexadecanoyl, n-C16:0) → H+ + Hexadecanoate (n-C16:0) + 1-Acyl-sn-glycero-3-phosphoglycerol (n-C16:0)  (periplasm)
   Genes: ECs4751

170. Lysophospholipase L1 (2-acylglycerophosphoglycerol, n-C16:0) (periplasm) (r_LPLIPAL1G160PP), EC 3.1.1.5
   H2O + 1-Acyl-sn-glycero-3-phosphoglycerol (n-C16:0) → Glycerophosphoglycerol + H+ + Hexadecanoate (n-C16:0)  (periplasm)
   Genes: ECs4130

171. cardiolipin synthase (periplasmic, n-C16:1) (r_CLPNS161PP)
   2 Phosphatidylglycerol (dihexadec-9-enoyl, n-C16:1) ⇌ Glycerol + cardiolipin (tetrahexadec-9-enoyl, n-C16:1)  (periplasm)
   Genes: ECs1749 or ECs0867

172. cardiolipin hydrolase (periplasm, n-C16:1) (r_CLPNH161PP)
   H2O + cardiolipin (tetrahexadec-9-enoyl, n-C16:1) → Phosphatidylglycerol (dihexadec-9-enoyl, n-C16:1) + 1,2-dihexadec-9-enoyl-sn-glycerol 3-phosphate + H+  (periplasm)
   Genes: NONE

173. Phosphatidate phosphatase (periplasmic, n-C16:1) (r_PAPA161PP), EC 3.1.3.4
   H2O + 1,2-dihexadec-9-enoyl-sn-glycerol 3-phosphate → 1,2-Diacyl-sn-glycerol (dihexadec-9-enoyl, n-C16:1) + Phosphate  (periplasm)
   Genes: ECs4755

174. Phospholipase A1 (phosphatidate, n-C16:1) (periplasm) (r_PLIPA1A161PP), EC 3.1.1.32
   H2O + 1,2-dihexadec-9-enoyl-sn-glycerol 3-phosphate → 2-hexadec-9-enoyl-sn-glycerol 3-phosphate + Hexadecenoate (n-C16:1)  (periplasm)
   Genes: ECs4751

175. Phospholipase A2 (phosphatidate, n-C16:1) (periplasm) (r_PLIPA2A161PP), EC 3.1.1.4
   H2O + 1,2-dihexadec-9-enoyl-sn-glycerol 3-phosphate → H+ + Hexadecenoate (n-C16:1) + 1-hexadec-9-enoyl-sn-glycerol 3-phosphate  (periplasm)
   Genes: ECs4751

176. Lysophospholipase L1 (2-acylglycerophosphotidate, n-C16:1) (periplasm) (r_LPLIPAL1A161PP), EC 3.1.1.5
   H2O + 1-hexadec-9-enoyl-sn-glycerol 3-phosphate → Glycerol 3-phosphate + H+ + Hexadecenoate (n-C16:1)  (periplasm)
   Genes: ECs4042

177. Phospholipase A1 (phosphatidylglycerol, n-C16:1) (periplasm) (r_PLIPA1G161PP), EC 3.1.1.32
   H2O + Phosphatidylglycerol (dihexadec-9-enoyl, n-C16:1) → 2-Acyl-sn-glycero-3-phosphoglycerol (n-C16:1) + H+ + Hexadecenoate (n-C16:1)  (periplasm)
   Genes: ECs4751

178. Phospholipase A2 (phosphatidylglycerol, n-C16:1) (periplasm) (r_PLIPA2G161PP), EC 3.1.1.4
   H2O + Phosphatidylglycerol (dihexadec-9-enoyl, n-C16:1) → 1-Acyl-sn-glycero-3-phosphoglycerol (n-C16:1) + H+ + Hexadecenoate (n-C16:1)  (periplasm)
   Genes: ECs4751

179. Lysophospholipase L1 (2-acylglycerophosphoglycerol, n-C16:1) (periplasm) (r_LPLIPAL1G161PP), EC 3.1.1.5
   H2O + 1-Acyl-sn-glycero-3-phosphoglycerol (n-C16:1) → Glycerophosphoglycerol + H+ + Hexadecenoate (n-C16:1)  (periplasm)
   Genes: ECs4152

180. cardiolipin synthase (periplasmic, n-C18:0) (r_CLPNS180PP)
   2 Phosphatidylglycerol (dioctadecanoyl, n-C18:0) ⇌ cardiolipin (tetraoctadecanoyl, n-C18:0) + Glycerol  (periplasm)
   Genes: ECs1749 or ECs0867

181. cardiolipin hydrolase (periplasm, n-C18:0) (r_CLPNH180PP)
   H2O + cardiolipin (tetraoctadecanoyl, n-C18:0) → 1,2-dioctadecanoyl-sn-glycerol 3-phosphate + H+ + Phosphatidylglycerol (dioctadecanoyl, n-C18:0)  (periplasm)
   Genes: NONE

182. Phosphatidate phosphatase (periplasmic, n-C18:0) (r_PAPA180PP), EC 3.1.3.4
   H2O + 1,2-dioctadecanoyl-sn-glycerol 3-phosphate → 1,2-Diacyl-sn-glycerol (dioctadecanoyl, n-C18:0) + Phosphate  (periplasm)
   Genes: ECs4755

183. Phospholipase A1 (phosphatidate, n-C18:0) (periplasm) (r_PLIPA1A180PP), EC 3.1.1.32
   H2O + 1,2-dioctadecanoyl-sn-glycerol 3-phosphate → 2-octadecanoyl-sn-glycerol 3-phosphate + octadecanoate (n-C18:0)  (periplasm)
   Genes: ECs4751

184. Phospholipase A2 (phosphatidate, n-C18:0) (periplasm) (r_PLIPA2A180PP), EC 3.1.1.4
   H2O + 1,2-dioctadecanoyl-sn-glycerol 3-phosphate → 1-octadecanoyl-sn-glycerol 3-phosphate + octadecanoate (n-C18:0) + H+  (periplasm)
   Genes: ECs4751

185. Lysophospholipase L1 (2-acylglycerophosphotidate, n-C18:0) (periplasm) (r_LPLIPAL1A180PP), EC 3.1.1.5
   1-octadecanoyl-sn-glycerol 3-phosphate + H2O → octadecanoate (n-C18:0) + Glycerol 3-phosphate + H+  (periplasm)
   Genes: ECs4052

186. Phospholipase A1 (phosphatidylglycerol, n-C18:0) (periplasm) (r_PLIPA1G180PP), EC 3.1.1.32
   H2O + Phosphatidylglycerol (dioctadecanoyl, n-C18:0) → octadecanoate (n-C18:0) + 2-Acyl-sn-glycero-3-phosphoglycerol (n-C18:0) + H+  (periplasm)
   Genes: ECs4751

187. Phospholipase A2 (phosphatidylglycerol, n-C18:0) (periplasm) (r_PLIPA2G180PP), EC 3.1.1.4
   H2O + Phosphatidylglycerol (dioctadecanoyl, n-C18:0) → 1-Acyl-sn-glycero-3-phosphoglycerol (n-C18:0) + octadecanoate (n-C18:0) + H+  (periplasm)
   Genes: ECs4751

188. Lysophospholipase L1 (2-acylglycerophosphoglycerol, n-C18:0) (periplasm) (r_LPLIPAL1G180PP), EC 3.1.1.5
   H2O + 1-Acyl-sn-glycero-3-phosphoglycerol (n-C18:0) → octadecanoate (n-C18:0) + Glycerophosphoglycerol + H+  (periplasm)
   Genes: ECs4153

189. cardiolipin synthase (periplasmic, n-C18:1) (r_CLPNS181PP)
   2 Phosphatidylglycerol (dioctadec-11-enoyl, n-C18:1) ⇌ Glycerol + cardiolipin (tetraoctadec-11-enoyl, n-C18:1)  (periplasm)
   Genes: ECs1749 or ECs0867

190. cardiolipin hydrolase (periplasm, n-C18:1) (r_CLPNH181PP)
   H2O + cardiolipin (tetraoctadec-11-enoyl, n-C18:1) → 1,2-dioctadec-11-enoyl-sn-glycerol 3-phosphate + H+ + Phosphatidylglycerol (dioctadec-11-enoyl, n-C18:1)  (periplasm)
   Genes: NONE

191. Phosphatidate phosphatase (periplasmic, n-C18:1) (r_PAPA181PP), EC 3.1.3.4
   H2O + 1,2-dioctadec-11-enoyl-sn-glycerol 3-phosphate → 1,2-Diacyl-sn-glycerol (dioctadec-11-enoyl, n-C18:1) + Phosphate  (periplasm)
   Genes: ECs4755

192. Phospholipase A1 (phosphatidate, n-C18:1) (periplasm) (r_PLIPA1A181PP), EC 3.1.1.32
   H2O + 1,2-dioctadec-11-enoyl-sn-glycerol 3-phosphate → 2-octadec-11-enoyl-sn-glycerol 3-phosphate + octadecenoate (n-C18:1)  (periplasm)
   Genes: ECs4751

193. Phospholipase A2 (phosphatidate, n-C18:1) (periplasm) (r_PLIPA2A181PP), EC 3.1.1.4
   H2O + 1,2-dioctadec-11-enoyl-sn-glycerol 3-phosphate → 1-octadec-11-enoyl-sn-glycerol 3-phosphate + H+ + octadecenoate (n-C18:1)  (periplasm)
   Genes: ECs4751

194. Lysophospholipase L1 (2-acylglycerophosphotidate, n-C18:1) (periplasm) (r_LPLIPAL1A181PP), EC 3.1.1.5
   H2O + 1-octadec-11-enoyl-sn-glycerol 3-phosphate → Glycerol 3-phosphate + H+ + octadecenoate (n-C18:1)  (periplasm)
   Genes: ECs4055

195. Phospholipase A1 (phosphatidylglycerol, n-C18:1) (periplasm) (r_PLIPA1G181PP), EC 3.1.1.32
   H2O + Phosphatidylglycerol (dioctadec-11-enoyl, n-C18:1) → H+ + 2-Acyl-sn-glycero-3-phosphoglycerol (n-C18:1) + octadecenoate (n-C18:1)  (periplasm)
   Genes: ECs4751

196. Phospholipase A2 (phosphatidylglycerol, n-C18:1) (periplasm) (r_PLIPA2G181PP), EC 3.1.1.4
   H2O + Phosphatidylglycerol (dioctadec-11-enoyl, n-C18:1) → H+ + 1-Acyl-sn-glycero-3-phosphoglycerol (n-C18:1) + octadecenoate (n-C18:1)  (periplasm)
   Genes: ECs4751

197. Lysophospholipase L1 (2-acylglycerophosphoglycerol, n-C18:1) (periplasm) (r_LPLIPAL1G181PP), EC 3.1.1.5
   H2O + 1-Acyl-sn-glycero-3-phosphoglycerol (n-C18:1) → Glycerophosphoglycerol + H+ + octadecenoate (n-C18:1)  (periplasm)
   Genes: ECs4206

198. phosphatidylglycerol phosphate phosphatase (periplasm, n-C14:0) (r_PGPP140PP), EC 3.1.3.27
   H2O + Phosphatidylglycerophosphate (ditetradecanoyl, n-C14:0) → Phosphatidylglycerol (ditetradecanoyl, n-C14:0) + Phosphate  (periplasm)
   Genes: ECs1851 or ECs0471

199. phosphatidylglycerol phosphate phosphatase (periplasm, n-C14:1) (r_PGPP141PP), EC 3.1.3.27
   H2O + Phosphatidylglycerophosphate (ditetradec-7-enoyl, n-C14:1) → Phosphatidylglycerol (ditetradec-7-enoyl, n-C14:1) + Phosphate  (periplasm)
   Genes: ECs0471 or ECs1851

200. phosphatidylglycerol phosphate phosphatase (periplasm, n-C16:0) (r_PGPP160PP), EC 3.1.3.27
   H2O + Phosphatidylglycerophosphate (dihexadecanoyl, n-C16:0) → Phosphatidylglycerol (dihexadecanoyl, n-C16:0) + Phosphate  (periplasm)
   Genes: ECs0471 or ECs1851

201. phosphatidylglycerol phosphate phosphatase (periplasm, n-C16:1) (r_PGPP161PP), EC 3.1.3.27
   H2O + Phosphatidylglycerophosphate (dihexadec-9-enoyl, n-C16:1) → Phosphate + Phosphatidylglycerol (dihexadec-9-enoyl, n-C16:1)  (periplasm)
   Genes: ECs1851 or ECs0471

202. phosphatidylglycerol phosphate phosphatase (periplasm, n-C18:0) (r_PGPP180PP), EC 3.1.3.27
   H2O + Phosphatidylglycerophosphate (dioctadecanoyl, n-C18:0) → Phosphatidylglycerol (dioctadecanoyl, n-C18:0) + Phosphate  (periplasm)
   Genes: ECs1851 or ECs0471

203. phosphatidylglycerol phosphate phosphatase (periplasm, n-C18:1) (r_PGPP181PP), EC 3.1.3.27
   H2O + Phosphatidylglycerophosphate (dioctadec-11-enoyl, n-C18:1) → Phosphatidylglycerol (dioctadec-11-enoyl, n-C18:1) + Phosphate  (periplasm)
   Genes: ECs0471 or ECs1851

204. Phospholipase A1 (phosphatidylethanolamine, n-C12:0) (periplasm) (r_PLIPA1E120PP), EC 3.1.1.32
   H2O + phosphatidylethanolamine (didodecanoyl, n-C12:0) → 2-Acyl-sn-glycero-3-phosphoethanolamine (n-C12:0) + H+ + Dodecanoate (n-C12:0)  (periplasm)
   Genes: ECs4751

205. Phospholipase A1 (phosphatidylethanolamine, n-C14:0) (periplasm) (r_PLIPA1E140PP), EC 3.1.1.32
   H2O + phosphatidylethanolamine (ditetradecanoyl, n-C14:0) → 2-Acyl-sn-glycero-3-phosphoethanolamine (n-C14:0) + tetradecanoate (n-C14:0) + H+  (periplasm)
   Genes: ECs4751

206. Phospholipase A1 (phosphatidylethanolamine, n-C14:1) (periplasm) (r_PLIPA1E141PP), EC 3.1.1.32
   H2O + phosphatidylethanolamine (ditetradec-7-enoyl, n-C14:1) → 2-Acyl-sn-glycero-3-phosphoethanolamine (n-C14:1) + tetradecenoate (n-C14:1) + H+  (periplasm)
   Genes: ECs4751

207. Phospholipase A1 (phosphatidylethanolamine, n-C16:0) (periplasm) (r_PLIPA1E160PP), EC 3.1.1.32
   H2O + phosphatidylethanolamine (dihexadecanoyl, n-C16:0) → 2-Acyl-sn-glycero-3-phosphoethanolamine (n-C16:0) + H+ + Hexadecanoate (n-C16:0)  (periplasm)
   Genes: ECs4751

208. Phospholipase A1 (phosphatidylethanolamine, n-C16:1) (periplasm) (r_PLIPA1E161PP), EC 3.1.1.32
   H2O + phosphatidylethanolamine (dihexadec-9enoyl, n-C16:1) → 2-Acyl-sn-glycero-3-phosphoethanolamine (n-C16:1) + H+ + Hexadecenoate (n-C16:1)  (periplasm)
   Genes: ECs4751

209. Phospholipase A1 (phosphatidylethanolamine, n-C18:0) (periplasm) (r_PLIPA1E180PP), EC 3.1.1.32
   H2O + phosphatidylethanolamine (dioctadecanoyl, n-C18:0) → octadecanoate (n-C18:0) + 2-Acyl-sn-glycero-3-phosphoethanolamine (n-C18:0) + H+  (periplasm)
   Genes: ECs4751

210. Phospholipase A1 (phosphatidylethanolamine, n-C18:1) (periplasm) (r_PLIPA1E181PP), EC 3.1.1.32
   H2O + phosphatidylethanolamine (dioctadec-11-enoyl, n-C18:1) → 2-Acyl-sn-glycero-3-phosphoethanolamine (n-C18:1) + H+ + octadecenoate (n-C18:1)  (periplasm)
   Genes: ECs4751

211. Phospholipase A2 (phosphatidylethanolamine, n-C12:0) (periplasm) (r_PLIPA2E120PP), EC 3.1.1.4
   H2O + phosphatidylethanolamine (didodecanoyl, n-C12:0) → 1-Acyl-sn-glycero-3-phosphoethanolamine (n-C12:0) + H+ + Dodecanoate (n-C12:0)  (periplasm)
   Genes: ECs4751

212. Lysophospholipase L1 (2-acylglycerophosphoethanolamine, n-C12:0) (periplasm) (r_LPLIPAL1E120PP), EC 3.1.1.5
   H2O + 1-Acyl-sn-glycero-3-phosphoethanolamine (n-C12:0) → Dodecanoate (n-C12:0) + sn-Glycero-3-phosphoethanolamine + H+  (periplasm)
   Genes: ECs4056

213. Glycerophosphodiester phosphodiesterase (Glycerophosphoethanolamine) (r_GPDDA2PP), EC 3.1.4.46
   H2O + sn-Glycero-3-phosphoethanolamine → Glycerol 3-phosphate + Ethanolamine + H+  (periplasm)
   Genes: ECs5210

214. Phospholipase A2 (phosphatidylethanolamine, n-C14:0) (periplasm) (r_PLIPA2E140PP), EC 3.1.1.4
   H2O + phosphatidylethanolamine (ditetradecanoyl, n-C14:0) → tetradecanoate (n-C14:0) + 1-Acyl-sn-glycero-3-phosphoethanolamine (n-C14:0) + H+  (periplasm)
   Genes: ECs4751

215. Lysophospholipase L1 (2-acylglycerophosphoethanolamine, n-C14:0) (periplasm) (r_LPLIPAL1E140PP), EC 3.1.1.5
   H2O + 1-Acyl-sn-glycero-3-phosphoethanolamine (n-C14:0) → tetradecanoate (n-C14:0) + sn-Glycero-3-phosphoethanolamine + H+  (periplasm)
   Genes: ECs4066

216. Phospholipase A2 (phosphatidylethanolamine, n-C14:1) (periplasm) (r_PLIPA2E141PP), EC 3.1.1.4
   H2O + phosphatidylethanolamine (ditetradec-7-enoyl, n-C14:1) → 1-Acyl-sn-glycero-3-phosphoethanolamine (n-C14:1) + H+ + tetradecenoate (n-C14:1)  (periplasm)
   Genes: ECs4751

217. Lysophospholipase L1 (2-acylglycerophosphoethanolamine, n-C14:1) (periplasm) (r_LPLIPAL1E141PP), EC 3.1.1.5
   1-Acyl-sn-glycero-3-phosphoethanolamine (n-C14:1) + H2O → sn-Glycero-3-phosphoethanolamine + H+ + tetradecenoate (n-C14:1)  (periplasm)
   Genes: ECs4068

218. Phospholipase A2 (phosphatidylethanolamine, n-C16:0) (periplasm) (r_PLIPA2E160PP), EC 3.1.1.4
   H2O + phosphatidylethanolamine (dihexadecanoyl, n-C16:0) → 1-Acyl-sn-glycero-3-phosphoethanolamine (n-C16:0) + H+ + Hexadecanoate (n-C16:0)  (periplasm)
   Genes: ECs4751

219. Lysophospholipase L1 (2-acylglycerophosphoethanolamine, n-C16:0) (periplasm) (r_LPLIPAL1E160PP), EC 3.1.1.5
   H2O + 1-Acyl-sn-glycero-3-phosphoethanolamine (n-C16:0) → sn-Glycero-3-phosphoethanolamine + H+ + Hexadecanoate (n-C16:0)  (periplasm)
   Genes: ECs4075

220. Phospholipase A2 (phosphatidylethanolamine, n-C16:1) (periplasm) (r_PLIPA2E161PP), EC 3.1.1.4
   H2O + phosphatidylethanolamine (dihexadec-9enoyl, n-C16:1) → 1-Acyl-sn-glycero-3-phosphoethanolamine (n-C16:1) + Hexadecenoate (n-C16:1) + H+  (periplasm)
   Genes: ECs4751

221. Lysophospholipase L1 (2-acylglycerophosphoethanolamine, n-C16:1) (periplasm) (r_LPLIPAL1E161PP), EC 3.1.1.5
   H2O + 1-Acyl-sn-glycero-3-phosphoethanolamine (n-C16:1) → sn-Glycero-3-phosphoethanolamine + H+ + Hexadecenoate (n-C16:1)  (periplasm)
   Genes: ECs4077

222. Phospholipase A2 (phosphatidylethanolamine, n-C18:0) (periplasm) (r_PLIPA2E180PP), EC 3.1.1.4
   H2O + phosphatidylethanolamine (dioctadecanoyl, n-C18:0) → octadecanoate (n-C18:0) + 1-Acyl-sn-glycero-3-phosphoethanolamine (n-C18:0) + H+  (periplasm)
   Genes: ECs4751

223. Lysophospholipase L1 (2-acylglycerophosphoethanolamine, n-C18:0) (periplasm) (r_LPLIPAL1E180PP), EC 3.1.1.5
   H2O + 1-Acyl-sn-glycero-3-phosphoethanolamine (n-C18:0) → octadecanoate (n-C18:0) + sn-Glycero-3-phosphoethanolamine + H+  (periplasm)
   Genes: ECs4095

224. Phospholipase A2 (phosphatidylethanolamine, n-C18:1) (periplasm) (r_PLIPA2E181PP), EC 3.1.1.4
   H2O + phosphatidylethanolamine (dioctadec-11-enoyl, n-C18:1) → 1-Acyl-sn-glycero-3-phosphoethanolamine (n-C18:1) + H+ + octadecenoate (n-C18:1)  (periplasm)
   Genes: ECs4751

225. Lysophospholipase L1 (2-acylglycerophosphoethanolamine, n-C18:1) (periplasm) (r_LPLIPAL1E181PP), EC 3.1.1.5
   H2O + 1-Acyl-sn-glycero-3-phosphoethanolamine (n-C18:1) → sn-Glycero-3-phosphoethanolamine + H+ + octadecenoate (n-C18:1)  (periplasm)
   Genes: ECs4096